One subsystem of SRR9222407.asm1 (Gibbons-Lab/2021_microbiome_course_data), a genome-scale metabolic model of an organism or community that the file does not name: 38 reactions and 40 genes.
The model file names no subsystems; reactions are grouped by the subsystem or pathway that their identifiers have in BiGG, VMH, KEGG or MetaCyc, so a group may be only a fragment of its pathway.

- N-Acetyl-L-glutamate + ATP => N-Acetyl-L-glutamyl 5-phosphate + ADP in the cytosol. Acetylglutamate kinase (EC 2.7.2.8), encoded by k141_1166_16 or k141_2630_3. Rhea 14629, 14630; KEGG R02649; MetaNetX MNXR95256.
- N-Acetyl-L-glutamate 5-semialdehyde + NADP+ + Phosphate <=> N-Acetyl-L-glutamyl 5-phosphate + H+ + NADPH in the cytosol. N-acetyl-g-glutamyl-phosphate reductase (EC 1.2.1.38), encoded by k141_2095_22 or k141_2764_2. Rhea 21588, 21589; KEGG R03443; MetaNetX MNXR95530.
- N2-Acetyl-L-ornithine + H2O => Acetate + Ornithine in the cytosol. Acetylornithine deacetylase (EC 3.5.1.14, 3.5.1.16), encoded by k141_1720_2. Rhea 15941, 15942; KEGG R00669; MetaNetX MNXR95377.
- Carbamoyl phosphate + Ornithine <=> L-Citrulline + H+ + Phosphate in the cytosol. Ornithine carbamoyltransferase (EC 2.1.3.3), encoded by k141_643_1. Rhea 19513, 19514; KEGG R01398; MetaNetX MNXR102137.
- L-Aspartate + ATP + L-Citrulline => AMP + N(omega)-(L-Arginino)succinate + H+ + Diphosphate in the cytosol. Argininosuccinate synthase (EC 6.3.4.5), encoded by k141_1626_2 or k141_2095_21. Rhea 10932, 10933; KEGG R01954; MetaNetX MNXR138060.
- N(omega)-(L-Arginino)succinate <=> L-Arginine + Fumarate in the cytosol. Argininosuccinate lyase (EC 4.3.2.1), encoded by k141_1626_2 or k141_1654_2. Rhea 24020, 24021; KEGG R01086; MetaNetX MNXR138059.
- L-Arginine + H+ => Agmatine + CO2 in the cytosol. Arginine decarboxylase (EC 4.1.1.19), encoded by k141_432_2 or k141_971_2. Rhea 17641, 17642; KEGG R00566; MetaNetX MNXR95940.
- Agmatine + H2O => Putrescine + Urea in the cytosol. Agmatinase (EC 3.5.3.11), encoded by k141_756_6. Rhea 13929, 13930; KEGG R01157; MetaNetX MNXR95554.
- 2-Oxoglutarate + Putrescine => 4-Aminobutanal + L-Glutamate in the cytosol. Putrescine Transaminase (EC 2.6.1.29, 2.6.1.82), encoded by k141_192_23. Rhea 23816, 23817; KEGG R01155; MetaNetX MNXR103337.
- 4-Aminobutanal + H2O + NAD+ => 4-Aminobutanoate + 2 H+ + NADH in the cytosol. Aminobutyraldehyde dehydrogenase (EC 1.2.1.-, 1.2.1.19, 1.2.1.3), encoded by k141_1652_7 or k141_637_6. Rhea 19105, 19106; KEGG R02549; MetaNetX MNXR95191.
- 4-Aminobutanoate + 2-Oxoglutarate => L-Glutamate + Succinic semialdehyde in the cytosol. 4-aminobutyrate transaminase (EC 2.6.1.19), encoded by k141_1570_4 or k141_192_23. Rhea 23352, 23353; KEGG R01648; MetaNetX MNXR95186.
- N2-Acetyl-L-ornithine + 2-Oxoglutarate <=> N-Acetyl-L-glutamate 5-semialdehyde + L-Glutamate in the cytosol. Acetylornithine transaminase (EC 2.6.1.11), encoded by k141_1570_4 or k141_2095_23 or k141_2764_3 or k141_756_7. Rhea 18049, 18050; KEGG R02283; MetaNetX MNXR95388.
- N-Acetyl-L-glutamate 5-semialdehyde + H2O => Acetate + L-Glutamate 5-semialdehyde in the cytosol. N-acetylornithine deacetylase, encoded by k141_1720_2. Rhea 30503, 30504; MetaNetX MNXR101860.
- 2-Oxoglutarate + Ornithine <=> L-Glutamate 5-semialdehyde + L-Glutamate in the cytosol. Ornithine transaminase (EC 2.6.1.13), encoded by k141_1570_4 or k141_2095_23 or k141_756_7. Rhea 25160, 25161; KEGG R00667; MetaNetX MNXR102220.
- ATP + L-Glutamate => ADP + L-Glutamate 5-phosphate in the cytosol. Glutamate 5-kinase (EC 2.7.2.11), encoded by k141_1652_12 or k141_1652_13 or k141_2329_1 or k141_2990_1. Rhea 14877, 14878; KEGG R00239; MetaNetX MNXR100277.
- L-Glutamate 5-phosphate + H+ + NADPH => L-Glutamate 5-semialdehyde + NADP+ + Phosphate in the cytosol. Glutamate-5-semialdehyde dehydrogenase (EC 1.2.1.41), encoded by k141_1652_13 or k141_2990_1. Rhea 19541, 19542; KEGG R03313; MetaNetX MNXR99896.
- L-Glutamate 5-phosphate + H+ + NADH => L-Glutamate 5-semialdehyde + NAD+ + Phosphate in the cytosol. Glutamate 5 semialdehyde dehydrogenase (EC 1.2.1.41), encoded by k141_1652_13 or k141_2990_1. MetaNetX MNXR99898.
- H2O + NAD+ + Succinic semialdehyde => 2 H+ + NADH + Succinate in the cytosol. Succinate-semialdehyde dehydrogenase (NAD) (EC 1.2.1.16, 1.2.1.24), encoded by k141_2317_26 or k141_637_6. Rhea 13217, 13218; KEGG R00713; MetaNetX MNXR104540.
- H2O + NADP+ + Succinic semialdehyde => 2 H+ + NADPH + Succinate in the cytosol. Succinate-semialdehyde dehydrogenase (NADP) (EC 1.2.1.16, 1.2.1.79), encoded by k141_2317_26 or k141_637_6. Rhea 13213, 13214; KEGG R00714; MetaNetX MNXR104541.
- S-Adenosylmethioninamine + Putrescine => 5-Methylthioadenosine + H+ + Spermidine in the cytosol. Spermidine synthase (EC 2.5.1.16), no gene assigned. Rhea 12721, 12722; KEGG R01920; MetaNetX MNXR95860.
- 5-Methylthioadenosine + Phosphate => 5-Methylthio-5-deoxy-D-ribose 1-phosphate + Adenine in the cytosol. 5  methylthioadenosine phosphorylase (EC 2.4.2.28), encoded by k141_3106_3. Rhea 11852, 11853; KEGG R01402; MetaNetX MNXR101745.
- 5-Methylthio-5-deoxy-D-ribose 1-phosphate <=> 5-Methylthio-5-deoxy-D-ribulose 1-phosphate in the cytosol. 5-methylthioribose-1-phosphate isomerase (EC 5.3.1.23), encoded by k141_1877_6. Rhea 19989, 19990; KEGG R04420; MetaNetX MNXR101759.
- 5-Methylthio-5-deoxy-D-ribulose 1-phosphate => 2,3-diketo-5-methylthio-1-phosphopentane + H2O in the cytosol. 5-Methylthio-5-deoxy-D-ribulose 1-phosphate dehydratase (EC 4.2.1.109), no gene assigned. Rhea 15549, 15550; KEGG R07392; MetaNetX MNXR125830.
- 2,3-diketo-5-methylthio-1-phosphopentane + H2O + O2 => 2-keto-4-methylthiobutyrate + Formate + 2 H+ + Phosphate in the cytosol. 2,3-diketo-5-methylthio-1-phosphopentane degradation reaction, no gene assigned. Rhea 27922, 27923; MetaNetX MNXR126322.
- L-Arginine + Pyruvate <=> 2-Oxoarginine + L-Alanine in the cytosol. L Arginine pyruvate transaminase (EC 2.6.1.84), encoded by k141_119_1. Rhea 13833, 13834; KEGG R08197; MetaNetX MNXR96038.
- H+ + Ornithine => CO2 + Putrescine in the cytosol. Ornithine Decarboxylase (EC 4.1.1.17), encoded by k141_971_2. Rhea 22964, 22965; KEGG R00670; MetaNetX MNXR102209.
- Ornithine <=> Ammonium + L-Proline in the cytosol. Ornithine cyclodeaminase (EC 4.3.1.12), no gene assigned. Rhea 24368, 24369; KEGG R00671; MetaNetX MNXR102218.
- NAD+ + L-Proline => 1-Pyrroline-5-carboxylate + 2 H+ + NADH in the cytosol. Proline oxidase  L proline  NAD (EC 1.5.1.2, 1.5.99.8), encoded by k141_1652_6. Rhea 14105, 14106; KEGG R01248; MetaNetX MNXR102303.
- 1-Pyrroline-5-carboxylate + 2 H2O + NAD+ => L-Glutamate + H+ + NADH in the cytosol. 1-pyrroline-5-carboxylate dehydrogenase (EC 1.2.1.88, 1.5.1.12), encoded by k141_1652_7. Rhea 16417, 16418; KEGG R00707; MetaNetX MNXR102301.
- 1-Pyrroline-5-carboxylate + 2 H+ + NADPH => NADP+ + L-Proline in the cytosol. Pyrroline-5-carboxylate reductase (EC 1.5.1.2), encoded by k141_1652_5. Rhea 14109, 14110; KEGG R01251; MetaNetX MNXR102302.
- FAD + L-Proline => 1-Pyrroline-5-carboxylate + FADH2 + H+ in the cytosol. Proline dehydrogenase (EC 1.5.-.-, 1.5.99.8), encoded by k141_1652_7. Rhea 26124, 26125; KEGG R10507; MetaNetX MNXR103187.
- S-Adenosyl-L-methionine + H+ => S-Adenosylmethioninamine + CO2 in the cytosol. Adenosylmethionine decarboxylase (EC 4.1.1.50), no gene assigned. Rhea 15981, 15982; KEGG R00178; MetaNetX MNXR95455.
- H2O + L-Prolinylglycine => Glycine + L-Proline in the cytosol. Aminopeptidase (pro-gly), encoded by k141_143_3 or k141_2566_7. Rhea 28799, 28800; MetaNetX MNXR95829.
- 2 ATP + L-Glutamine + H2O + Bicarbonate => 2 ADP + Carbamoyl phosphate + L-Glutamate + 2 H+ + Phosphate in the cytosol. Carbamoyl-phosphate synthase (glutamine-hydrolysing) (EC 6.3.5.5), encoded by k141_1104_20 or k141_1506_1 or k141_1861_1 or k141_1861_2 or k141_2229_1 or (k141_1104_20 and k141_1754_4) or (k141_1104_20 and k141_1861_2) or (k141_157_11 and k141_1861_2) or (k141_1754_4 and k141_1861_1) or (k141_1861_1 and k141_1861_2). Rhea 18633, 18634; KEGG R00575; MetaNetX MNXR96485.
- L 1 Pyrroline 3 hydroxy 5 carboxylate + 2 H+ + NADPH <=> Trans 4 Hydroxy L proline + NADP+ in the cytosol. L hydroxyproline reductase  NADP (EC 1.5.1.12, 1.5.1.2), encoded by k141_1652_5. KEGG R03293; MetaNetX MNXR100699.
- 5-Methylthio-D-ribose + ATP => 5-Methylthio-5-deoxy-D-ribose 1-phosphate + ADP + H+ in the cytosol. 5-methylthioribose kinase (EC 2.7.1.100), encoded by k141_1877_6. Rhea 22312, 22313; KEGG R04143; MetaNetX MNXR101760.
- L 1 Pyrroline 3 hydroxy 5 carboxylate + 2 H2O + NAD+ => L erythro 4 Hydroxyglutamate + H+ + NADH in the cytosol. L-1-pyrroline-3-hydroxy-5-carboxylate dehydrogenase (EC 1.2.1.88, 1.5.1.12), no gene assigned. Rhea 31155, 31156; KEGG R04444; MetaNetX MNXR102616.
- 2-Oxoglutarate + L erythro 4 Hydroxyglutamate => 4 Hydroxy 2 oxoglutarate + L-Glutamate in the cytosol. L erythro 4 Hydroxyglutamate2 oxoglutarate aminotransferase (EC 2.6.1.23), encoded by k141_119_1 or k141_1812_19 or k141_367_6. MetaNetX MNXR97908.

Subsystem: Arginine and proline metabolism